Others in Escherichia coli HM27
Subsystem of AGORA2 Escherichia coli HM27, a genome-scale metabolic model of Escherichia coli HM27, version 2.01. It holds 6 reactions and 8 genes.

1. Carnityl-CoA dehydratse (CRNCDH), EC 4.2.1.149
   L-Carnitinyl-CoA <=> crotonobetainyl-CoA + H2O  (cytosol)
   Genes: HM27_RS02840 or WP_000004399.1

2. 2,3-dihydroxybenzoate adenylate synthase (DHBS), EC 2.7.7.58
   2,3-Dihydroxybenzoate + ATP + H+ => (2,3-Dihydroxybenzoyl)adenylate + Diphosphate  (cytosol)
   Genes: HM27_RS17310

3. Protein arginine iminohydrolase (PARGIH)
   L-Arginyl-Protein + H2O + H+ <=> Ammonium + Protein L-citrulline  (cytosol)
   Genes: HM27_RS17625

4. NADPH protein-disulfide oxidoreductase (PRODTHLOX)
   NADP+ + Protein dithiol <=> H+ + NADPH + Protein disulfide  (cytosol)
   Genes: HM27_RS13065

5. triphosphoribosyl-dephospho-CoA synthase (TPRDPCOAS)
   ATP + Dephospho-CoA + H+ <=> Adenine + 2-(5-triphosphoribosyl)-3-dephospho-CoA  (cytosol)
   Genes: WP_001295473.1 or HM27_RS19785

6. Peptide-methionine thioredoxin-disulfide S-oxidoreductase (TRDOXOX)
   H2O + Peptide-L-methionine + Oxidized thioredoxin <=> Peptide-L-methionine (R)-S-oxide + Reduced thioredoxin  (cytosol)
   Genes: HM27_RS23945